Nitrogen metabolism - Wolbachia endosymbiont of Delia radicum
KEGG pathway wej00910
Organism: Wolbachia endosymbiont of Delia radicum (Prokaryotes > Bacteria > Alphaproteobacteria > Wolbachia)
The steps and any description are KEGG's general ones. This genome's genes are matched to them by orthology.
Class: Metabolism > Energy metabolism

[Reactions]
* Ammonia => L-Glutamine. ATP + L-Glutamate + Ammonia <=> ADP + Orthophosphate + L-Glutamine (R00253, EC 6.3.1.2). Catalysed by glutamine synthetase: L2227_06955.
* L-Glutamate <=> Ammonia. L-Glutamate + NAD+ + H2O <=> 2-Oxoglutarate + Ammonia + NADH + H+ (R00243, EC 1.4.1.2). Catalysed by glutamate dehydrogenase: L2227_02515.
